Sulfur metabolism in Escherichia coli p0305293 6
Subsystem of AGORA2 Escherichia coli p0305293 6, a genome-scale metabolic model of Escherichia coli p0305293 6, version 2.01. It holds 8 reactions and 10 genes.

1. Adenosine phosphosulfate reductase (Menaquinol) (APSRmq), EC 1.8.4.8
   Menaquinol 8 + Phosphoadenosine phosphosulfate → 2 H+ + Menaquinone 8 + adenosine 3,5-bismonophosphate(4-) + Sulfite  (cytosol)
   Genes: 1116094.3.2792_12.peg

2. sulfite reductase (NADPH2) (SULRi), EC 1.8.1.2
   5 H+ + 3 NADPH + Sulfite → 3 H2O + Hydrogen sulfide + 3 NADP+  (cytosol)
   Genes: 1116094.3.2793_14.peg or 1116094.3.2794_15.peg

3. Thiosulfate Sulfurtransferase (THSFST), EC 2.8.1.1
   hydrogen cyanide + thiosulfate(2-) ⇌ H+ + Sulfite + thiocyanate  (cytosol)
   Genes: ECP03052936_RS06935

4. Sulfate adenyltransferase (SADT2), EC 2.7.7.4
   ATP + GTP + H2O + sulfate → 5-adenylyl sulfate(2-) + GDP + phosphate + Diphosphate  (cytosol)
   Genes: ECP03052936_RS10190 and ECP03052936_RS10195

5. Taurine dioxygenase (TAUDO), EC 1.14.11.17
   2-Oxoglutarate + O2 + Taurine → Aminoacetaldehyde + CO2 + H+ + Sulfite + Succinate  (cytosol)
   Genes: ECP03052936_RS21540

6. FMN-dependent monooxygenase taurine (TFMO2)
   Reduced FMN + O2 + Taurine → Aminoacetaldehyde + FMN + H2O + H+ + Sulfite  (cytosol)
   Genes: ECP03052936_RS18585

7. AMP,sulfite:thioredoxin-disulfide oxidoreductase(adenosine-5-phosphosulfate-forming) (PAAMOR), EC 1.8.4.10
   H2O + Phosphoadenosine phosphosulfate + Reduced thioredoxin → AMP + 2 H+ + phosphate + Sulfite + Oxidized thioredoxin  (cytosol)
   Genes: unknown gene and ECP03052936_RS10140

8. Thioredoxin reductase (EC 1.8.1.9) (TRDRr)
   H+ + NADPH + Oxidized thioredoxin ⇌ NADP+ + Reduced thioredoxin  (cytosol)
   Genes: ECP03052936_RS18945